One subsystem of 645463.57.PATRIC.KEGGprot.bhi (csbl/cdifficile_diet_interactions), a genome-scale metabolic model of an organism or community that the file does not name: 16 reactions and 35 genes.
The model file names no subsystems; reactions are grouped by the subsystem or pathway that their identifiers have in BiGG, VMH, KEGG or MetaCyc, so a group may be only a fragment of its pathway.
The model names genes by KEGG entries, such as cdc:CD196_0832. These are probably homologs, not this organism's own genes.

1. Adenosine Diphosphate Glucose Pyrophosphorylase, EC 2.7.7.27
   Glucose-1-phosphate + ATP => ADPglucose + PPi  (cytosol)
   Genes: cdc:CD196_0832 or cdc:CD196_0833

2. R06212, EC 2.7.1.69
   Sucrose + Protein N-pros-phosphohistidine <=> 6-Phosphosucrose + Protein histidine  (cytosol)
   Genes: ljh:LJP_1694c or cdc:CD196_0425 or rum:CK1_30570 or wjo:FOL01_1160

3. Beta-Fructofuranosidase, EC 3.2.1.26
   H2O + 6-Phosphosucrose <=> D-glucose-6-phosphate + D-Fructose  (cytosol)
   Genes: bcoh:BC6307_05690

4. rxn11965, EC 2.7.1.69
   TRHL + Protein N-pros-phosphohistidine <=> Trehalose 6-phosphate + Protein histidine  (cytosol)
   Genes: cpat:CLPA_c03700 or cdc:CD196_2357 or cpas:Clopa_0496 or cdc:CD196_2894 or cdc:CD196_2815 or cdc:CD196_2845

5. Alpha,Alpha-Trehalose-6-Phosphate Phosphoglucohydrolase, EC 3.2.1.122
   H2O + Trehalose 6-phosphate <=> ALPHA-D-GLUCOSE + 6-O-phosphonato-alpha-D-glucopyranose  (cytosol)
   Genes: cdc:CD196_2883 or pdc:CDIF630_01494 or cdc:CD196_2354 or cdc:CD196_2847 or elp:P12B_c3817 or cdf:CD630_08640

6. Alpha,Alpha-Trehalose:Orthophosphate Beta-D-Glucosyltransferase, EC 2.4.1.64
   beta-D-Glucose 1-phosphate + ALPHA-D-GLUCOSE => TRHL + Phosphate  (cytosol)
   Genes: cdc:CD196_2926

7. maltose glucohydrolase, EC 3.2.1.20
   Maltose + H2O <=> 2 ALPHA-D-GLUCOSE  (cytosol)
   Genes: cdc:CD196_0424 or bif:N288_07385

8. R06088, EC 3.2.1.20, 3.2.1.26, 3.2.1.48
   H2O + Sucrose <=> FRUCTOSE + ALPHA-D-GLUCOSE  (cytosol)
   Genes: cdc:CD196_0424 or bcoh:BC6307_05690 or bif:N288_07385

9. Maltose-6'-phosphate 6-phosphoglucohydrolase, EC 3.2.1.122
   maltose-6-phosphate + H2O <=> ALPHA-D-GLUCOSE + 6-O-phosphonato-alpha-D-glucopyranose  (cytosol)
   Genes: pdc:CDIF630_01494 or cdc:CD196_2354 or cdc:CD196_2847 or elp:P12B_c3817 or cdf:CD630_08640

10. Maltose:phosphate 1-beta-D-glucosyltransferase, EC 2.4.1.8
   beta-D-Glucose 1-phosphate + ALPHA-D-GLUCOSE => Phosphate + Maltose  (cytosol)
   Genes: cdc:CD196_2051

11. Protein-N(pai)-phosphohistidine:sugar N(pai)-phosphotransferase, EC 2.7.1.69
   Maltose + Protein N-pros-phosphohistidine <=> maltose-6-phosphate + Protein histidine  (cytosol)
   Genes: cdc:CD196_2357 or cdc:CD196_1199 or cdc:CD196_2848 or cdf:CD630_25100 or cdf:CD630_30300 or cdc:CD196_2894 or cdc:CD196_2815 or cdc:CD196_2845

12. Hexokinase, EC 2.7.1.1, 2.7.1.4
   ATP + FRUCTOSE <=> ADP + H+ + 6-O-phosphonato-beta-D-fructofuranose  (cytosol)
   Genes: cdc:CD196_1726

13. beta-D-Glucose 1-phosphate 1,6-phosphomutase, EC 5.4.2.6
   beta-D-Glucose 1-phosphate <=> beta-D-Glucose 6-phosphate  (cytosol)
   Genes: cdf:CD630_21890 or cbe:Cbei_1772 or cdc:CD196_2925

14. D-Glucoside glucohydrolase, EC 3.2.1.21
   D-Glucoside + H2O <=> ROH + D-Glucose  (cytosol)
   Genes: noa:BKM31_32915 or now:GBF35_11770

15. Cellobiose Glucohydrolase, EC 3.2.1.21
   CELB + H2O <=> 2 beta-D-Glucose  (cytosol)
   Genes: noa:BKM31_32915 or now:GBF35_11770

16. 1,4-alpha-D-Glucan:orthophosphate alpha-D-glucosyltransferase, EC 2.4.1.1
   Amylose + Glucose-1-phosphate <=> Starch + Phosphate  (cytosol)
   Genes: cdc:CD196_0835 or theu:HPC62_18380

Genes: cdc:CD196_0832, cdc:CD196_0833, ljh:LJP_1694c, cdc:CD196_0425, rum:CK1_30570, wjo:FOL01_1160, cdc:CD196_2926, cdc:CD196_0424, bif:N288_07385, bcoh:BC6307_05690, cpat:CLPA_c03700, cdc:CD196_2357, cpas:Clopa_0496, cdc:CD196_2894, cdc:CD196_2815, cdc:CD196_2845, cdc:CD196_2883, pdc:CDIF630_01494, cdc:CD196_2354, cdc:CD196_2847, elp:P12B_c3817, cdf:CD630_08640, cdf:CD630_21890, cbe:Cbei_1772, cdc:CD196_2925, cdc:CD196_1726, cdc:CD196_2051, cdc:CD196_1199, cdc:CD196_2848, cdf:CD630_25100, cdf:CD630_30300, noa:BKM31_32915, now:GBF35_11770, cdc:CD196_0835, theu:HPC62_18380

Subsystem: Starch and sucrose metabolism